bin1 (pavan-kumar-s/community_modelling): coenzyme B biosynthesis
Organism: an organism or community that the file does not name
4 reactions and 3 genes.

1. Isocitrate:NAD+ oxidoreductase (decarboxylating), EC 1.1.1.286, 1.1.1.41
   NAD + Isocitrate => CO2 + NADH + 2-Oxoglutarate  (cytosol)
   Genes: (NODE_1_1114693_1115745 or NODE_5_241618_240548) and NODE_22_56327_55089
   KEGG R00709; MetaNetX MNXR100782

2. (1R,2S)-1-hydroxybutane-1,2,4-tricarboxylate:NAD+ oxidoreductase (decarboxylating), EC 1.1.1.87, 1.1.1.286
   NAD + Homoisocitrate => CO2 + NADH + 2-Oxoadipate  (cytosol)
   KEGG R01934; MetaNetX MNXR107239

3. Isocitrate:NAD+ oxidoreductase (decarboxylating), EC 1.1.1.87, 1.1.1.286
   NAD + D-threo-Isocitric acid => CO2 + NADH + 2-Oxoglutarate  (cytosol)

4. Isocitrate:NAD+ oxidoreductase (decarboxylating), EC 1.1.1.87, 1.1.1.286
   NAD + D-erythro-Isocitric acid => CO2 + NADH + 2-Oxoglutarate  (cytosol)

Genes: NODE_1_1114693_1115745, NODE_5_241618_240548, NODE_22_56327_55089